One subsystem of Lactobacillus reuteri 100-23 (Tjmoutinho/Lactobacillus), a genome-scale metabolic model of Limosilactobacillus reuteri subsp. rodentium: 3 reactions and 1 gene.
The model file names no subsystems; reactions are grouped by the subsystem or pathway that their identifiers have in BiGG, VMH, KEGG or MetaCyc, so a group may be only a fragment of its pathway.

- NAD + 3-Hydroxy-OPC8-CoA <=> NADH + H+ + 3-Oxo-OPC8-CoA in the cytosol. rxn07680 (EC 1.1.1.211, 1.1.1.35), encoded by 349123_._13_._peg_._1979.
- NAD + 3-Hydroxy-OPC4-CoA <=> NADH + H+ + 3-Oxo-OPC4-CoA in the cytosol. rxn07688 (EC 1.1.1.211, 1.1.1.35), encoded by 349123_._13_._peg_._1979.
- NAD + 3-Hydroxy-OPC6-CoA <=> NADH + H+ + 3-Oxo-OPC6-CoA in the cytosol. rxn07684 (EC 1.1.1.211, 1.1.1.35), encoded by 349123_._13_._peg_._1979.

Subsystem: alpha-Linolenic acid metabolism